One subsystem of D2R05 (sirno/niche_expansion_data), a genome-scale metabolic model of an organism or community that the file does not name: 5 reactions and 2 genes.
The model file names no subsystems; reactions are grouped by the subsystem or pathway that their identifiers have in BiGG, VMH, KEGG or MetaCyc, so a group may be only a fragment of its pathway.

reaction | equation | compartment | EC | gene rule | PMID
Acetyl CoA C acyltransferase  decanoyl CoA | Acetyl-CoA + Decanoyl CoA <=> 3-Oxododecanoyl-CoA + CoA | cytosol | 2.3.1.16 | - | -
Acetyl CoA C acyltransferase  dodecanoyl CoA | Acetyl-CoA + Dodecanoyl CoA n C120CoA <=> 3-Oxotetradecanoyl-CoA + CoA | cytosol | - | - | -
Acyl CoA dehydrogenase  decanoyl CoA | NAD+ + Decanoyl CoA <=> Trans-Dec-2-enoyl-CoA + H+ + NADH | cytosol | 1.1.1, 1.3.99.3 | SEED_fig_6666666_289148_peg_4027 | -
Acyl CoA dehydrogenase  dodecanoyl CoA | NAD+ + Dodecanoyl CoA n C120CoA <=> H+ + NADH + Trans Dodec 2 enoyl CoA | cytosol | - | SEED_fig_6666666_289148_peg_4027 | -
B-ketoacyl synthetase (n-C14:0) | Acetyl-CoA + 17 H+ + 6 Malonyl-CoA + 12 NADPH => 6 CO2 + 7 CoA + 5 H2O + 12 NADP+ + Tetradecanoate (n-C14:0) | cytosol | 2.3.1.41 | SEED_fig_6666666_289148_peg_2 | -

Subsystem: Lipids